A KEGG organism pathway
Organism: Aerosticca soli (Prokaryotes > Bacteria > other Gammaproteobacteria > Aerosticca)
Genes are placed on KEGG's reference pathway by orthology. The organism may not use every step.
Only part of this genome's gene assignments is listed here. (part 1 of 2)

## Reaction sequence 1
1. Pyruvate <=> (S)-2-Acetolactate. (S)-2-Acetolactate + CO2 <=> 2 Pyruvate (R00226, EC 2.2.1.6). Catalysed by acetolactate synthase I/II/III large subunit: ALSL_0327; acetolactate synthase I/III small subunit: ALSL_0326.
2. (S)-2-Acetolactate <=> 3-Hydroxy-3-methyl-2-oxobutanoic acid (R05071, EC 1.1.1.86). Catalysed by ketol-acid reductoisomerase: ALSL_0328.
3. 3-Hydroxy-3-methyl-2-oxobutanoic acid <=> (R)-2,3-Dihydroxy-3-methylbutanoate. (R)-2,3-Dihydroxy-3-methylbutanoate + NADP+ <=> 3-Hydroxy-3-methyl-2-oxobutanoic acid + NADPH + H+ (R04440, EC 1.1.1.86). Catalysed by ketol-acid reductoisomerase: ALSL_0328.
- Alternative to steps 2-3: (S)-2-Acetolactate => (R)-2,3-Dihydroxy-3-methylbutanoate. (R)-2,3-Dihydroxy-3-methylbutanoate + NADP+ <=> (S)-2-Acetolactate + NADPH + H+ (R04439, EC 1.1.1.86). Catalysed by ketol-acid reductoisomerase: ALSL_0328.
4. (R)-2,3-Dihydroxy-3-methylbutanoate <=> 3-Methyl-2-oxobutanoic acid. (R)-2,3-Dihydroxy-3-methylbutanoate <=> 3-Methyl-2-oxobutanoic acid + H2O (R04441, EC 4.2.1.9). Catalysed by dihydroxy-acid dehydratase: ALSL_0329.
5. 3-Methyl-2-oxobutanoic acid <=> L-Valine. L-Valine + 2-Oxoglutarate <=> 3-Methyl-2-oxobutanoic acid + L-Glutamate (R01214, EC 2.6.1.42). Catalysed by branched-chain amino acid aminotransferase: ALSL_0333.
6. New starting compound: 2-Oxobutanoate <=> (S)-2-Aceto-2-hydroxybutanoate. Pyruvate + 2-Oxobutanoate <=> (S)-2-Aceto-2-hydroxybutanoate + CO2 (R08648, EC 2.2.1.6). Catalysed by acetolactate synthase I/II/III large subunit: ALSL_0327; acetolactate synthase I/III small subunit: ALSL_0326.
7. (S)-2-Aceto-2-hydroxybutanoate <=> (R)-3-Hydroxy-3-methyl-2-oxopentanoate (R05069, EC 1.1.1.86). Catalysed by ketol-acid reductoisomerase: ALSL_0328.
8. (R)-3-Hydroxy-3-methyl-2-oxopentanoate <=> (R)-2,3-Dihydroxy-3-methylpentanoate. (R)-2,3-Dihydroxy-3-methylpentanoate + NADP+ <=> (R)-3-Hydroxy-3-methyl-2-oxopentanoate + NADPH + H+ (R05068, EC 1.1.1.86). Catalysed by ketol-acid reductoisomerase: ALSL_0328.
9. (R)-2,3-Dihydroxy-3-methylpentanoate <=> (S)-3-Methyl-2-oxopentanoic acid. (R)-2,3-Dihydroxy-3-methylpentanoate <=> (S)-3-Methyl-2-oxopentanoic acid + H2O (R05070, EC 4.2.1.9). Catalysed by dihydroxy-acid dehydratase: ALSL_0329.
10. (S)-3-Methyl-2-oxopentanoic acid <=> L-Isoleucine. L-Isoleucine + 2-Oxoglutarate <=> (S)-3-Methyl-2-oxopentanoic acid + L-Glutamate (R02199, EC 2.6.1.42). Catalysed by branched-chain amino acid aminotransferase: ALSL_0333.

## Reaction sequence 2
1. 5-Phospho-alpha-D-ribose 1-diphosphate <=> 1-(5-Phospho-D-ribosyl)-ATP. 1-(5-Phospho-D-ribosyl)-ATP + Diphosphate <=> ATP + 5-Phospho-alpha-D-ribose 1-diphosphate (R01071, EC 2.4.2.17). Catalysed by ATP phosphoribosyltransferase: ALSL_1897.
2. 1-(5-Phospho-D-ribosyl)-ATP <=> Phosphoribosyl-AMP. 1-(5-Phospho-D-ribosyl)-ATP + H2O <=> Phosphoribosyl-AMP + Diphosphate (R04035, EC 3.6.1.31). Catalysed by phosphoribosyl-AMP cyclohydrolase / phosphoribosyl-ATP pyrophosphohydrolase: ALSL_1890.
3. Phosphoribosyl-AMP <=> 5-(5-Phospho-D-ribosylaminoformimino)-1-(5-phosphoribosyl)-imidazole-4-carboxamide. Phosphoribosyl-AMP + H2O <=> 5-(5-Phospho-D-ribosylaminoformimino)-1-(5-phosphoribosyl)-imidazole-4-carboxamide (R04037, EC 3.5.4.19). Catalysed by phosphoribosyl-AMP cyclohydrolase / phosphoribosyl-ATP pyrophosphohydrolase: ALSL_1890.
4. 5-(5-Phospho-D-ribosylaminoformimino)-1-(5-phosphoribosyl)-imidazole-4-carboxamide <=> N-(5'-Phospho-D-1'-ribulosylformimino)-5-amino-1-(5''-phospho-D-ribosyl)-4-imidazolecarboxamide (R04640, EC 5.3.1.16). Catalysed by phosphoribosylformimino-5-aminoimidazole carboxamide ribotide isomerase: ALSL_1892.
5. N-(5'-Phospho-D-1'-ribulosylformimino)-5-amino-1-(5''-phospho-D-ribosyl)-4-imidazolecarboxamide <=> D-erythro-1-(Imidazol-4-yl)glycerol 3-phosphate. N-(5'-Phospho-D-1'-ribulosylformimino)-5-amino-1-(5''-phospho-D-ribosyl)-4-imidazolecarboxamide + L-Glutamine <=> D-erythro-1-(Imidazol-4-yl)glycerol 3-phosphate + 1-(5'-Phosphoribosyl)-5-amino-4-imidazolecarboxamide + L-Glutamate (R04558, EC 4.3.2.10). Catalysed by imidazole glycerol-phosphate synthase subunit HisF: ALSL_1891; imidazole glycerol-phosphate synthase subunit HisH: ALSL_1893.
6. D-erythro-1-(Imidazol-4-yl)glycerol 3-phosphate <=> 3-(Imidazol-4-yl)-2-oxopropyl phosphate. D-erythro-1-(Imidazol-4-yl)glycerol 3-phosphate <=> 3-(Imidazol-4-yl)-2-oxopropyl phosphate + H2O (R03457, EC 4.2.1.19). Catalysed by imidazoleglycerol-phosphate dehydratase / histidinol-phosphatase: ALSL_1894.
7. 3-(Imidazol-4-yl)-2-oxopropyl phosphate <=> L-Histidinol phosphate. L-Histidinol phosphate + 2-Oxoglutarate <=> 3-(Imidazol-4-yl)-2-oxopropyl phosphate + L-Glutamate (R03243, EC 2.6.1.9). Catalysed by histidinol-phosphate aminotransferase: ALSL_1895.
8. L-Histidinol phosphate <=> L-Histidinol. L-Histidinol phosphate + H2O <=> L-Histidinol + Orthophosphate (R03013, EC 3.1.3.15). Catalysed by imidazoleglycerol-phosphate dehydratase / histidinol-phosphatase: ALSL_1894; histidinol-phosphatase: ALSL_0907.
9. L-Histidinol <=> L-Histidinal. L-Histidinol + NAD+ <=> L-Histidinal + NADH + H+ (R03012, EC 1.1.1.23). Catalysed by histidinol dehydrogenase: ALSL_1896.
10. L-Histidinal <=> L-Histidine. L-Histidinal + H2O + NAD+ <=> L-Histidine + NADH + H+ (R01163, EC 1.1.1.23). Catalysed by histidinol dehydrogenase: ALSL_1896.

## Reaction sequence 3
1. L-Glutamate <=> L-Glutamyl-tRNA(Glu). tRNA(Glu) + L-Glutamate + ATP <=> L-Glutamyl-tRNA(Glu) + Diphosphate + AMP (R05578, EC 6.1.1.17). Catalysed by glutamyl-tRNA synthetase: ALSL_0994.
2. L-Glutamyl-tRNA(Glu) <=> (S)-4-Amino-5-oxopentanoate. L-Glutamyl-tRNA(Glu) + NADPH + H+ <=> (S)-4-Amino-5-oxopentanoate + tRNA(Glu) + NADP+ (R04109, EC 1.2.1.70). Catalysed by glutamyl-tRNA reductase: ALSL_0931.
3. (S)-4-Amino-5-oxopentanoate <=> 5-Aminolevulinate. 5-Aminolevulinate <=> (S)-4-Amino-5-oxopentanoate (R02272, EC 5.4.3.8). Catalysed by glutamate-1-semialdehyde 2,1-aminomutase: ALSL_2095.
4. 5-Aminolevulinate <=> Porphobilinogen. 2 5-Aminolevulinate <=> Porphobilinogen + 2 H2O (R00036, EC 4.2.1.24). Catalysed by porphobilinogen synthase: ALSL_0365.
5. Porphobilinogen <=> Hydroxymethylbilane. 4 Porphobilinogen + H2O <=> Hydroxymethylbilane + 4 Ammonia (R00084, EC 2.5.1.61). Catalysed by hydroxymethylbilane synthase: ALSL_2592.
6. Hydroxymethylbilane <=> Uroporphyrinogen III. Hydroxymethylbilane <=> Uroporphyrinogen III + H2O (R03165, EC 4.2.1.75). Catalysed by uroporphyrinogen-III synthase: ALSL_0419.
7. Uroporphyrinogen III <=> Coproporphyrinogen III. Uroporphyrinogen III <=> Coproporphyrinogen III + 4 CO2 (R03197, EC 4.1.1.37). Catalysed by uroporphyrinogen decarboxylase: ALSL_1061.
8. Coproporphyrinogen III <=> Protoporphyrinogen IX. Coproporphyrinogen III + Oxygen <=> Protoporphyrinogen IX + 2 CO2 + 2 H2O (R03220, EC 1.3.3.3). Catalysed by coproporphyrinogen III oxidase: ALSL_2366. Alternatively: Coproporphyrinogen III + 2 S-Adenosyl-L-methionine <=> Protoporphyrinogen IX + 2 CO2 + 2 L-Methionine + 2 5'-Deoxyadenosine (R06895, EC 1.3.98.3). Catalysed by oxygen-independent coproporphyrinogen III oxidase: ALSL_0702.
9. Protoporphyrinogen IX => Protoporphyrin. Protoporphyrinogen IX + 3 Acceptor <=> Protoporphyrin + 3 Reduced acceptor (R12605, EC 1.3.99.-). Catalysed by protoporphyrinogen IX oxidase: ALSL_1698.
10. Protoporphyrin <=> Heme. Protoporphyrin + Fe2+ <=> Heme + 2 H+ (R00310, EC 4.98.1.1). Catalysed by protoporphyrin/coproporphyrin ferrochelatase: ALSL_2238.

## Reaction sequence 4
1. GTP <=> 2,5-Diamino-6-(5-phospho-D-ribosylamino)pyrimidin-4(3H)-one. GTP + 4 H2O <=> Formate + 2,5-Diamino-6-(5-phospho-D-ribosylamino)pyrimidin-4(3H)-one + 2 Orthophosphate (R00425, EC 3.5.4.25). Catalysed by 3,4-dihydroxy 2-butanone 4-phosphate synthase / GTP cyclohydrolase II: ALSL_2163.
2. 2,5-Diamino-6-(5-phospho-D-ribosylamino)pyrimidin-4(3H)-one <=> 5-Amino-6-(5'-phosphoribosylamino)uracil. 2,5-Diamino-6-(5-phospho-D-ribosylamino)pyrimidin-4(3H)-one + H2O <=> 5-Amino-6-(5'-phosphoribosylamino)uracil + Ammonia (R03459, EC 3.5.4.26). Catalysed by diaminohydroxyphosphoribosylaminopyrimidine deaminase / 5-amino-6-(5-phosphoribosylamino)uracil reductase: ALSL_1433.
3. 5-Amino-6-(5'-phosphoribosylamino)uracil <=> 5-Amino-6-(5'-phospho-D-ribitylamino)uracil. 5-Amino-6-(5'-phospho-D-ribitylamino)uracil + NADP+ <=> 5-Amino-6-(5'-phosphoribosylamino)uracil + NADPH + H+ (R03458, EC 1.1.1.193). Catalysed by diaminohydroxyphosphoribosylaminopyrimidine deaminase / 5-amino-6-(5-phosphoribosylamino)uracil reductase: ALSL_1433.
4. 5-Amino-6-(5'-phospho-D-ribitylamino)uracil <=> 5-Amino-6-(1-D-ribitylamino)uracil. 5-Amino-6-(5'-phospho-D-ribitylamino)uracil + H2O <=> 5-Amino-6-(1-D-ribitylamino)uracil + Orthophosphate (R07280, EC 3.1.3.104). Catalysed by FMN hydrolase / 5-amino-6-(5-phospho-D-ribitylamino)uracil phosphatase: ALSL_2219.
5. New starting compound: D-Ribulose 5-phosphate <=> L-3,4-Dihydroxybutan-2-one 4-phosphate. D-Ribulose 5-phosphate <=> L-3,4-Dihydroxybutan-2-one 4-phosphate + Formate (R07281, EC 4.1.99.12). Catalysed by 3,4-dihydroxy 2-butanone 4-phosphate synthase / GTP cyclohydrolase II: ALSL_2163.
6. 5-Amino-6-(1-D-ribitylamino)uracil + L-3,4-Dihydroxybutan-2-one 4-phosphate <=> 6,7-Dimethyl-8-(D-ribityl)lumazine. 5-Amino-6-(1-D-ribitylamino)uracil + L-3,4-Dihydroxybutan-2-one 4-phosphate <=> 6,7-Dimethyl-8-(D-ribityl)lumazine + 2 H2O + Orthophosphate (R04457, EC 2.5.1.78). Catalysed by 6,7-dimethyl-8-ribityllumazine synthase: ALSL_1294.
7. 6,7-Dimethyl-8-(D-ribityl)lumazine <=> Riboflavin. 2 6,7-Dimethyl-8-(D-ribityl)lumazine <=> Riboflavin + 5-Amino-6-(1-D-ribitylamino)uracil (R00066, EC 2.5.1.9). Catalysed by riboflavin synthase: ALSL_2164.
8. Riboflavin <=> FMN. ATP + Riboflavin <=> ADP + FMN (R00549, EC 2.7.1.26). Catalysed by riboflavin kinase / FMN adenylyltransferase: ALSL_1768.
9. FMN <=> FAD. ATP + FMN <=> Diphosphate + FAD (R00161, EC 2.7.7.2). Catalysed by riboflavin kinase / FMN adenylyltransferase: ALSL_1768.

## Reaction sequence 5
1. L-Glutamyl-tRNA(Glu) <=> (S)-4-Amino-5-oxopentanoate. Reaction R04109 (ALSL_0931), as in step 2 of reaction sequence 3.
2. (S)-4-Amino-5-oxopentanoate <=> 5-Aminolevulinate. Reaction R02272 (ALSL_2095), as in step 3 of reaction sequence 3.
3. 5-Aminolevulinate <=> Porphobilinogen. Reaction R00036 (ALSL_0365), as in step 4 of reaction sequence 3.
4. Porphobilinogen <=> Hydroxymethylbilane. Reaction R00084 (ALSL_2592), as in step 5 of reaction sequence 3.
5. Hydroxymethylbilane <=> Uroporphyrinogen III. Reaction R03165 (ALSL_0419), as in step 6 of reaction sequence 3.
6. Uroporphyrinogen III <=> Precorrin 2. 2 S-Adenosyl-L-methionine + Uroporphyrinogen III <=> 2 S-Adenosyl-L-homocysteine + Precorrin 2 (R03194, EC 2.1.1.107). Catalysed by uroporphyrin-III C-methyltransferase / precorrin-2 dehydrogenase / sirohydrochlorin ferrochelatase: ALSL_0638; uroporphyrin-III C-methyltransferase: ALSL_0420.
7. Precorrin 2 <=> Sirohydrochlorin. Precorrin 2 + NAD+ <=> Sirohydrochlorin + NADH + H+ (R03947, EC 1.3.1.76). Catalysed by uroporphyrin-III C-methyltransferase / precorrin-2 dehydrogenase / sirohydrochlorin ferrochelatase: ALSL_0638.
8. Sirohydrochlorin <=> Siroheme. Siroheme + 2 H+ <=> Fe2+ + Sirohydrochlorin (R02864, EC 4.99.1.4). Catalysed by uroporphyrin-III C-methyltransferase / precorrin-2 dehydrogenase / sirohydrochlorin ferrochelatase: ALSL_0638.

## Reaction sequence 6
1. Phosphoenolpyruvate + D-Erythrose 4-phosphate <=> 2-Dehydro-3-deoxy-D-arabino-heptonate 7-phosphate. Phosphoenolpyruvate + D-Erythrose 4-phosphate + H2O <=> 2-Dehydro-3-deoxy-D-arabino-heptonate 7-phosphate + Orthophosphate (R01826, EC 2.5.1.54). Catalysed by 3-deoxy-7-phosphoheptulonate synthase: ALSL_0290, ALSL_2007.
2. 2-Dehydro-3-deoxy-D-arabino-heptonate 7-phosphate <=> 3-Dehydroquinate. 2-Dehydro-3-deoxy-D-arabino-heptonate 7-phosphate <=> 3-Dehydroquinate + Orthophosphate (R03083, EC 4.2.3.4). Catalysed by 3-dehydroquinate synthase: ALSL_1470.
3. 3-Dehydroquinate <=> 3-Dehydroshikimate. 3-Dehydroquinate <=> 3-Dehydroshikimate + H2O (R03084, EC 4.2.1.10). Catalysed by 3-dehydroquinate dehydratase II: ALSL_0131.
4. 3-Dehydroshikimate <=> Shikimate. Shikimate + NADP+ <=> 3-Dehydroshikimate + NADPH + H+ (R02413, EC 1.1.1.25). Catalysed by shikimate dehydrogenase: ALSL_2676.
5. Shikimate <=> Shikimate 3-phosphate. ATP + Shikimate <=> ADP + Shikimate 3-phosphate (R02412, EC 2.7.1.71). Catalysed by shikimate kinase: ALSL_1469.
6. Shikimate 3-phosphate <=> 5-O-(1-Carboxyvinyl)-3-phosphoshikimate. Phosphoenolpyruvate + Shikimate 3-phosphate <=> Orthophosphate + 5-O-(1-Carboxyvinyl)-3-phosphoshikimate (R03460, EC 2.5.1.19). Catalysed by 3-phosphoshikimate 1-carboxyvinyltransferase: ALSL_0450.
7. 5-O-(1-Carboxyvinyl)-3-phosphoshikimate <=> Chorismate. 5-O-(1-Carboxyvinyl)-3-phosphoshikimate <=> Chorismate + Orthophosphate (R01714, EC 4.2.3.5). Catalysed by chorismate synthase: ALSL_1014.

## Reaction sequence 7
1. Chorismate <=> Anthranilate. Chorismate + Ammonia <=> Anthranilate + Pyruvate + H2O (R00985, EC 4.1.3.27). Catalysed by anthranilate synthase component I: ALSL_2204; anthranilate synthase component II: ALSL_2293. Alternatively: Chorismate + L-Glutamine <=> Anthranilate + Pyruvate + L-Glutamate (R00986, EC 4.1.3.27). Catalysed by anthranilate synthase component I: ALSL_2204; anthranilate synthase component II: ALSL_2293.
2. Anthranilate <=> N-(5-Phospho-D-ribosyl)anthranilate. N-(5-Phospho-D-ribosyl)anthranilate + Diphosphate <=> Anthranilate + 5-Phospho-alpha-D-ribose 1-diphosphate (R01073, EC 2.4.2.18). Catalysed by anthranilate phosphoribosyltransferase: ALSL_2292.
3. N-(5-Phospho-D-ribosyl)anthranilate <=> 1-(2-Carboxyphenylamino)-1-deoxy-D-ribulose 5-phosphate (R03509, EC 5.3.1.24). Catalysed by phosphoribosylanthranilate isomerase: ALSL_0986.
4. 1-(2-Carboxyphenylamino)-1-deoxy-D-ribulose 5-phosphate <=> Indoleglycerol phosphate. 1-(2-Carboxyphenylamino)-1-deoxy-D-ribulose 5-phosphate <=> Indoleglycerol phosphate + CO2 + H2O (R03508, EC 4.1.1.48). Catalysed by indole-3-glycerol phosphate synthase: ALSL_2291.
5. Indoleglycerol phosphate <=> L-Tryptophan. L-Serine + Indoleglycerol phosphate <=> L-Tryptophan + D-Glyceraldehyde 3-phosphate + H2O (R02722, EC 4.2.1.20). Catalysed by tryptophan synthase alpha chain: ALSL_0989; tryptophan synthase beta chain: ALSL_0988.

## Reaction sequence 8
1. Acetyl-CoA + Oxaloacetate <=> Citrate. Citrate + CoA <=> Acetyl-CoA + H2O + Oxaloacetate (R00351, EC 2.3.3.1, 2.3.3.5). Catalysed by citrate synthase: ALSL_0660; 2-methylcitrate synthase: ALSL_1656.
2. Citrate <=> cis-Aconitate. Citrate <=> cis-Aconitate + H2O (R01325, EC 4.2.1.3). Catalysed by aconitate hydratase: ALSL_2170.
3. cis-Aconitate <=> Isocitrate. Isocitrate <=> cis-Aconitate + H2O (R01900, EC 4.2.1.3). Catalysed by aconitate hydratase: ALSL_2170.
4. Isocitrate <=> Glyoxylate. Isocitrate <=> Succinate + Glyoxylate (R00479, EC 4.1.3.1). Catalysed by isocitrate/methylisocitrate lyase: ALSL_2360.
5. Acetyl-CoA + Glyoxylate <=> (S)-Malate. (S)-Malate + CoA <=> Acetyl-CoA + H2O + Glyoxylate (R00472, EC 2.3.3.9). Catalysed by malate synthase: ALSL_2359.
6. (S)-Malate <=> Oxaloacetate. (S)-Malate + NAD+ <=> Oxaloacetate + NADH + H+ (R00342, EC 1.1.1.37). Catalysed by malate dehydrogenase: ALSL_1627.

## Reaction sequence 9
1. L-Aspartate <=> 4-Phospho-L-aspartate. ATP + L-Aspartate <=> ADP + 4-Phospho-L-aspartate (R00480, EC 2.7.2.4). Catalysed by bifunctional diaminopimelate decarboxylase / aspartate kinase: ALSL_0761.
2. 4-Phospho-L-aspartate <=> L-Aspartate 4-semialdehyde. L-Aspartate 4-semialdehyde + Orthophosphate + NADP+ <=> 4-Phospho-L-aspartate + NADPH + H+ (R02291, EC 1.2.1.11). Catalysed by aspartate-semialdehyde dehydrogenase: ALSL_1015.
3. L-Aspartate 4-semialdehyde <=> L-Homoserine. L-Homoserine + NAD+ <=> L-Aspartate 4-semialdehyde + NADH + H+ (R01773, EC 1.1.1.3). Catalysed by homoserine dehydrogenase: ALSL_0250, ALSL_0337. Alternatively: L-Homoserine + NADP+ <=> L-Aspartate 4-semialdehyde + NADPH + H+ (R01775, EC 1.1.1.3). Catalysed by homoserine dehydrogenase: ALSL_0250, ALSL_0337.
4. L-Homoserine <=> O-Phospho-L-homoserine. ATP + L-Homoserine <=> ADP + O-Phospho-L-homoserine (R01771, EC 2.7.1.39). Catalysed by homoserine kinase: ALSL_0336.
5. O-Phospho-L-homoserine <=> L-Threonine. O-Phospho-L-homoserine + H2O <=> L-Threonine + Orthophosphate (R01466, EC 4.2.3.1). Catalysed by threonine synthase: ALSL_0335.

## Reaction sequence 10
1. 3-Methyl-2-oxobutanoic acid + Acetyl-CoA <=> alpha-Isopropylmalate. alpha-Isopropylmalate + CoA <=> Acetyl-CoA + 3-Methyl-2-oxobutanoic acid + H2O (R01213, EC 2.3.3.13). Catalysed by 2-isopropylmalate synthase: ALSL_0334.
2. alpha-Isopropylmalate <=> (2R,3S)-3-Isopropylmalate. alpha-Isopropylmalate <=> 2-Isopropylmaleate + H2O (R03968, EC 4.2.1.33). Catalysed by 3-isopropylmalate/(R)-2-methylmalate dehydratase large subunit: ALSL_0332; 3-isopropylmalate/(R)-2-methylmalate dehydratase small subunit: ALSL_0331. Then: (2R,3S)-3-Isopropylmalate <=> 2-Isopropylmaleate + H2O (R04001, EC 4.2.1.33). Catalysed by 3-isopropylmalate/(R)-2-methylmalate dehydratase large subunit: ALSL_0332; 3-isopropylmalate/(R)-2-methylmalate dehydratase small subunit: ALSL_0331.
3. (2R,3S)-3-Isopropylmalate => 4-Methyl-2-oxopentanoate. (2R,3S)-3-Isopropylmalate + NAD+ <=> (2S)-2-Isopropyl-3-oxosuccinate + NADH + H+ (R04426, EC 1.1.1.85). Catalysed by 3-isopropylmalate dehydrogenase: ALSL_0330. Then: 4-Methyl-2-oxopentanoate + CO2 <=> (2S)-2-Isopropyl-3-oxosuccinate (R01652). Non-enzymatic.

## Reaction sequence 11
1. D-Glucose 1-phosphate <=> dTDP-glucose. dTTP + D-Glucose 1-phosphate <=> Diphosphate + dTDP-glucose (R02328, EC 2.7.7.24). Catalysed by glucose-1-phosphate thymidylyltransferase: ALSL_0200.
2. dTDP-glucose <=> dTDP-4-oxo-6-deoxy-D-glucose. dTDP-glucose <=> dTDP-4-oxo-6-deoxy-D-glucose + H2O (R06513, EC 4.2.1.46). Catalysed by dTDP-glucose 4,6-dehydratase: ALSL_0201.
3. dTDP-4-oxo-6-deoxy-D-glucose <=> dTDP-4-dehydro-beta-L-rhamnose (R06514, EC 5.1.3.13). Catalysed by dTDP-4-dehydrorhamnose 3,5-epimerase: ALSL_0199.
4. dTDP-4-dehydro-beta-L-rhamnose <=> dTDP-L-rhamnose. dTDP-L-rhamnose + NADP+ <=> dTDP-4-dehydro-beta-L-rhamnose + NADPH + H+ (R02777, EC 1.1.1.133). Catalysed by dTDP-4-dehydrorhamnose reductase: ALSL_0198.

## Reaction sequence 12
1. Chorismate <=> Prephenate (R01715, EC 5.4.99.5). Catalysed by chorismate mutase / prephenate dehydratase: ALSL_0449.
2. Prephenate <=> Phenylpyruvate. Prephenate <=> Phenylpyruvate + H2O + CO2 (R01373, EC 4.2.1.51). Catalysed by chorismate mutase / prephenate dehydratase: ALSL_0449.
3. Phenylpyruvate <=> L-Phenylalanine. L-Phenylalanine + 2-Oxoglutarate <=> Phenylpyruvate + L-Glutamate (R00694, EC 2.6.1.1, 2.6.1.57, 2.6.1.9). Catalysed by aspartate aminotransferase: ALSL_1628; histidinol-phosphate aminotransferase: ALSL_1895; aromatic-amino-acid transaminase: ALSL_2345.

## Reaction sequence 13 (genes listed for only part of it)
1. D-Glyceraldehyde 3-phosphate + Pyruvate <=> 1-Deoxy-D-xylulose 5-phosphate. Pyruvate + D-Glyceraldehyde 3-phosphate <=> 1-Deoxy-D-xylulose 5-phosphate + CO2 (R05636, EC 2.2.1.7). Catalysed by 1-deoxy-D-xylulose-5-phosphate synthase: ALSL_0781.
2. 1-Deoxy-D-xylulose 5-phosphate <=> 2-C-Methyl-D-erythritol 4-phosphate. 2-C-Methyl-D-erythritol 4-phosphate + NADP+ <=> 1-Deoxy-D-xylulose 5-phosphate + NADPH + H+ (R05688, EC 1.1.1.267). Catalysed by 1-deoxy-D-xylulose-5-phosphate reductoisomerase: ALSL_1068.
3. 2-C-Methyl-D-erythritol 4-phosphate <=> 4-(Cytidine 5'-diphospho)-2-C-methyl-D-erythritol. 2-C-Methyl-D-erythritol 4-phosphate + CTP <=> 4-(Cytidine 5'-diphospho)-2-C-methyl-D-erythritol + Diphosphate (R05633, EC 2.7.7.60). Catalysed by 2-C-methyl-D-erythritol 4-phosphate cytidylyltransferase: ALSL_1872.
4. 4-(Cytidine 5'-diphospho)-2-C-methyl-D-erythritol <=> 2-Phospho-4-(cytidine 5'-diphospho)-2-C-methyl-D-erythritol. 4-(Cytidine 5'-diphospho)-2-C-methyl-D-erythritol + ATP <=> 2-Phospho-4-(cytidine 5'-diphospho)-2-C-methyl-D-erythritol + ADP (R05634, EC 2.7.1.148). Catalysed by 4-diphosphocytidyl-2-C-methyl-D-erythritol kinase: ALSL_0934.
5. 2-Phospho-4-(cytidine 5'-diphospho)-2-C-methyl-D-erythritol <=> 2-C-Methyl-D-erythritol 2,4-cyclodiphosphate. 2-Phospho-4-(cytidine 5'-diphospho)-2-C-methyl-D-erythritol <=> 2-C-Methyl-D-erythritol 2,4-cyclodiphosphate + CMP (R05637, EC 4.6.1.12). Catalysed by 2-C-methyl-D-erythritol 2,4-cyclodiphosphate synthase: ALSL_1871.
6. 2-C-Methyl-D-erythritol 2,4-cyclodiphosphate <=> 1-Hydroxy-2-methyl-2-butenyl 4-diphosphate. 2-C-Methyl-D-erythritol 2,4-cyclodiphosphate + 2 Reduced ferredoxin <=> 1-Hydroxy-2-methyl-2-butenyl 4-diphosphate + H2O + 2 Oxidized ferredoxin (R08689, EC 1.17.7.1). Catalysed by (E)-4-hydroxy-3-methylbut-2-enyl-diphosphate synthase: ALSL_1678. Alternatively: 1-Hydroxy-2-methyl-2-butenyl 4-diphosphate + H2O + Oxidized flavodoxin <=> 2-C-Methyl-D-erythritol 2,4-cyclodiphosphate + Reduced flavodoxin (R10859, EC 1.17.7.3). Catalysed by (E)-4-hydroxy-3-methylbut-2-enyl-diphosphate synthase: ALSL_1678.
7. 1-Hydroxy-2-methyl-2-butenyl 4-diphosphate <=> Isopentenyl diphosphate. 1-Hydroxy-2-methyl-2-butenyl 4-diphosphate + 2 Reduced ferredoxin + 2 H+ <=> Isopentenyl diphosphate + 2 Oxidized ferredoxin + H2O (R05884, EC 1.17.7.4). Catalysed by 4-hydroxy-3-methylbut-2-en-1-yl diphosphate reductase: ALSL_1765.
8. Isopentenyl diphosphate <=> Dimethylallyl diphosphate. Reaction R01123.

## Reaction sequence 14 (genes listed for only part of it)
1. L-Aspartate <=> 4-Phospho-L-aspartate. Reaction R00480 (ALSL_0761), as in step 1 of reaction sequence 9.
2. 4-Phospho-L-aspartate <=> L-Aspartate 4-semialdehyde. Reaction R02291 (ALSL_1015), as in step 2 of reaction sequence 9.
3. L-Aspartate 4-semialdehyde <=> (2S,4S)-4-Hydroxy-2,3,4,5-tetrahydrodipicolinate. L-Aspartate 4-semialdehyde + Pyruvate <=> (2S,4S)-4-Hydroxy-2,3,4,5-tetrahydrodipicolinate + H2O (R10147, EC 4.3.3.7). Catalysed by 4-hydroxy-tetrahydrodipicolinate synthase: ALSL_1366.
4. (2S,4S)-4-Hydroxy-2,3,4,5-tetrahydrodipicolinate <=> 2,3,4,5-Tetrahydrodipicolinate. 2,3,4,5-Tetrahydrodipicolinate + NAD+ + H2O <=> (2S,4S)-4-Hydroxy-2,3,4,5-tetrahydrodipicolinate + NADH + H+ (R04198, EC 1.17.1.8). Catalysed by 4-hydroxy-tetrahydrodipicolinate reductase: ALSL_1144. Alternatively: 2,3,4,5-Tetrahydrodipicolinate + NADP+ + H2O <=> (2S,4S)-4-Hydroxy-2,3,4,5-tetrahydrodipicolinate + NADPH + H+ (R04199, EC 1.17.1.8). Catalysed by 4-hydroxy-tetrahydrodipicolinate reductase: ALSL_1144.
5. 2,3,4,5-Tetrahydrodipicolinate <=> LL-2,6-Diaminoheptanedioate. Reaction R07613.
6. LL-2,6-Diaminoheptanedioate <=> meso-2,6-Diaminoheptanedioate (R02735, EC 5.1.1.7). Catalysed by diaminopimelate epimerase: ALSL_2681.
7. meso-2,6-Diaminoheptanedioate <=> L-Lysine. meso-2,6-Diaminoheptanedioate <=> L-Lysine + CO2 (R00451, EC 4.1.1.20). Catalysed by bifunctional diaminopimelate decarboxylase / aspartate kinase: ALSL_0761.

## Reaction sequence 15 (genes listed for only part of it)
1. Chorismate <=> 4-Hydroxybenzoate. Reaction R01302.
2. 4-Hydroxybenzoate + all-trans-Polyprenyl diphosphate <=> 4-Hydroxy-3-polyprenylbenzoate. all-trans-Polyprenyl diphosphate + 4-Hydroxybenzoate <=> 4-Hydroxy-3-polyprenylbenzoate + Diphosphate (R05000, EC 2.5.1.39). Catalysed by 4-hydroxybenzoate polyprenyltransferase: ALSL_0320.
3. 4-Hydroxy-3-polyprenylbenzoate <=> 2-Polyprenylphenol. Reaction R04985.
4. 2-Polyprenylphenol <=> 2-Polyprenyl-6-hydroxyphenol. 2-Polyprenylphenol + NADPH + H+ + Oxygen <=> 2-Polyprenyl-6-hydroxyphenol + NADP+ + H2O (R08768, EC 1.14.13.240). Catalysed by 2-polyprenylphenol 6-hydroxylase: ALSL_2315.
5. 2-Polyprenyl-6-hydroxyphenol <=> 2-Polyprenyl-6-methoxyphenol. 2-Polyprenyl-6-hydroxyphenol + S-Adenosyl-L-methionine <=> 2-Polyprenyl-6-methoxyphenol + S-Adenosyl-L-homocysteine (R08769, EC 2.1.1.222). Catalysed by 2-polyprenyl-6-hydroxyphenyl methylase / 3-demethylubiquinone-9 3-methyltransferase: ALSL_1763.
6. 2-Polyprenyl-6-methoxyphenol <=> 2-Methoxy-6-all-trans-polyprenyl-1,4-benzoquinol. 2-Polyprenyl-6-methoxyphenol + Oxygen <=> 2-Methoxy-6-all-trans-polyprenyl-1,4-benzoquinol + H2O (R12658, EC 1.14.13.-). Catalysed by 2-octaprenyl-6-methoxyphenol hydroxylase: ALSL_2316.
7. 2-Methoxy-6-all-trans-polyprenyl-1,4-benzoquinol <=> 5-Methoxy-2-methyl-3-(all-trans-polyprenyl)benzene-1,4-diol. S-Adenosyl-L-methionine + 2-Methoxy-6-all-trans-polyprenyl-1,4-benzoquinol <=> S-Adenosyl-L-homocysteine + 5-Methoxy-2-methyl-3-(all-trans-polyprenyl)benzene-1,4-diol (R09737, EC 2.1.1.201). Catalysed by demethylmenaquinone methyltransferase / 2-methoxy-6-polyprenyl-1,4-benzoquinol methylase: ALSL_2556.
8. 5-Methoxy-2-methyl-3-(all-trans-polyprenyl)benzene-1,4-diol <=> 3-Demethylubiquinol. 5-Methoxy-2-methyl-3-(all-trans-polyprenyl)benzene-1,4-diol + Reduced acceptor + Oxygen <=> 3-Demethylubiquinol + Acceptor + H2O (R12067, EC 1.14.99.60). Catalysed by 3-demethoxyubiquinol 3-hydroxylase: ALSL_2286.
9. 3-Demethylubiquinol <=> Ubiquinol. S-Adenosyl-L-methionine + 3-Demethylubiquinol <=> S-Adenosyl-L-homocysteine + Ubiquinol (R12657, EC 2.1.1.64). Catalysed by 2-polyprenyl-6-hydroxyphenyl methylase / 3-demethylubiquinone-9 3-methyltransferase: ALSL_1763.

## Reaction sequence 16 (genes listed for only part of it)
1. L-Valine <=> 3-Methyl-2-oxobutanoic acid. Reaction R01214 (ALSL_0333), as in step 5 of reaction sequence 1.
2. 3-Methyl-2-oxobutanoic acid <=> 2-Dehydropantoate. 5,10-Methylenetetrahydrofolate + 3-Methyl-2-oxobutanoic acid + H2O <=> Tetrahydrofolate + 2-Dehydropantoate (R01226, EC 2.1.2.11). Catalysed by 3-methyl-2-oxobutanoate hydroxymethyltransferase: ALSL_1940.
3. 2-Dehydropantoate <=> (R)-Pantoate. Reaction R02472.
4. New starting compound: L-Aspartate <=> beta-Alanine. L-Aspartate <=> beta-Alanine + CO2 (R00489, EC 4.1.1.11). Catalysed by aspartate 1-decarboxylase: ALSL_1942.
5. (R)-Pantoate + beta-Alanine <=> Pantothenate. ATP + (R)-Pantoate + beta-Alanine <=> AMP + Diphosphate + Pantothenate (R02473, EC 6.3.2.1). Catalysed by pantoate--beta-alanine ligase: ALSL_1941.

## Reaction sequence 17 (genes listed for only part of it)
1. D-Glucose 1-phosphate <=> ADP-glucose. Reaction R00948.
2. ADP-glucose <=> Amylose. Reaction R02421.
3. Amylose <=> Starch (R02110, EC 2.4.1.18). Catalysed by 1,4-alpha-glucan branching enzyme: ALSL_1671.
4. Starch <=> Maltodextrin. Starch + n H2O <=> (n+1) Maltodextrin (R11261, EC 3.2.1.68). Catalysed by isoamylase: ALSL_0118, ALSL_1670.
5. Maltodextrin <=> 1-alpha-D-[(1->4)-alpha-D-Glucosyl](n-1)-alpha-D-glucopyranoside (R01824, EC 5.4.99.15). Catalysed by (1->4)-alpha-D-glucan 1-alpha-D-glucosylmutase: ALSL_1667.
6. 1-alpha-D-[(1->4)-alpha-D-Glucosyl](n-1)-alpha-D-glucopyranoside <=> alpha,alpha-Trehalose. 1-alpha-D-[(1->4)-alpha-D-Glucosyl](n-1)-alpha-D-glucopyranoside + H2O <=> alpha,alpha-Trehalose + Maltodextrin (R11256, EC 3.2.1.141). Catalysed by maltooligosyltrehalose trehalohydrolase: ALSL_1669.

## Reaction sequence 18 (genes listed for only part of it)
1. Ammonia <=> L-Glutamine. ATP + L-Glutamate + Ammonia <=> ADP + Orthophosphate + L-Glutamine (R00253, EC 6.3.1.2). Catalysed by glutamine synthetase: ALSL_0040.
2. L-Glutamine <=> Carbamoyl phosphate. 2 ATP + L-Glutamine + HCO3- + H2O <=> 2 ADP + Orthophosphate + L-Glutamate + Carbamoyl phosphate (R00575, EC 6.3.5.5). Catalysed by carbamoyl-phosphate synthase large subunit: ALSL_1148; carbamoyl-phosphate synthase small subunit: ALSL_1147.
3. Carbamoyl phosphate <=> L-Citrulline. Reaction R01398.
4. L-Citrulline <=> N-(L-Arginino)succinate. ATP + L-Citrulline + L-Aspartate <=> AMP + Diphosphate + N-(L-Arginino)succinate (R01954, EC 6.3.4.5). Catalysed by argininosuccinate synthase: ALSL_1198.
5. N-(L-Arginino)succinate <=> L-Arginine. N-(L-Arginino)succinate <=> Fumarate + L-Arginine (R01086, EC 4.3.2.1). Catalysed by argininosuccinate lyase: ALSL_1203.
6. L-Arginine <=> CO2 + Ammonia. Reaction R13308.

## Reaction sequence 19 (genes listed for only part of it)
1. Dimethylallyl diphosphate + Isopentenyl diphosphate <=> Geranyl diphosphate. Dimethylallyl diphosphate + Isopentenyl diphosphate <=> Diphosphate + Geranyl diphosphate (R01658, EC 2.5.1.1). Catalysed by farnesyl diphosphate synthase: ALSL_1289.
2. Geranyl diphosphate + Isopentenyl diphosphate <=> trans,trans-Farnesyl diphosphate. Geranyl diphosphate + Isopentenyl diphosphate <=> Diphosphate + trans,trans-Farnesyl diphosphate (R02003, EC 2.5.1.10). Catalysed by farnesyl diphosphate synthase: ALSL_1289.
3. trans,trans-Farnesyl diphosphate + Isopentenyl diphosphate <=> Geranylgeranyl diphosphate. Reaction R02061.

## Further reactions
- 3-Oxo-OPC8-CoA <=> OPC6-CoA. OPC6-CoA + Acetyl-CoA <=> CoA + 3-Oxo-OPC8-CoA (R07891, EC 2.3.1.16). Catalysed by acetyl-CoA acyltransferase: ALSL_1533.
- 3-Oxo-OPC6-CoA <=> OPC4-CoA. OPC4-CoA + Acetyl-CoA <=> CoA + 3-Oxo-OPC6-CoA (R07895, EC 2.3.1.16). Catalysed by acetyl-CoA acyltransferase: ALSL_1533.
- 3-Oxo-OPC4-CoA <=> (+)-7-Isojasmonic acid CoA. (+)-7-Isojasmonic acid CoA + Acetyl-CoA <=> CoA + 3-Oxo-OPC4-CoA (R07899, EC 2.3.1.16). Catalysed by acetyl-CoA acyltransferase: ALSL_1533.
- Geranylgeranyl diphosphate <=> Prephytoene diphosphate. 2 Geranylgeranyl diphosphate <=> Diphosphate + Prephytoene diphosphate (R02065, EC 2.5.1.32). Catalysed by 15-cis-phytoene synthase: ALSL_1761.
- Prephytoene diphosphate <=> 15-cis-Phytoene. Prephytoene diphosphate <=> Diphosphate + 15-cis-Phytoene (R04218, EC 2.5.1.32). Catalysed by 15-cis-phytoene synthase: ALSL_1761.
- Acetyl-CoA <=> Acetoacetyl-CoA. 2 Acetyl-CoA <=> CoA + Acetoacetyl-CoA (R00238, EC 2.3.1.16, 2.3.1.9). Catalysed by acetyl-CoA C-acetyltransferase: ALSL_0052, ALSL_1833; acetyl-CoA acyltransferase: ALSL_1533.
- 1,4-Dihydroxy-2-naphthoyl-CoA <=> 1,4-Dihydroxy-2-naphthoate. 1,4-Dihydroxy-2-naphthoyl-CoA + H2O <=> 1,4-Dihydroxy-2-naphthoate + CoA (R07262, EC 3.1.2.28). Catalysed by 1,4-dihydroxy-2-naphthoyl-CoA hydrolase: ALSL_0413.
- Glycolate + Oxygen <=> Glyoxylate + Hydrogen peroxide (R00475, EC 1.1.3.15). Catalysed by glycolate dehydrogenase iron-sulfur subunit: ALSL_2285.
- Hydrogen peroxide <=> Oxygen. 2 Hydrogen peroxide <=> Oxygen + 2 H2O (R00009, EC 1.11.1.6). Catalysed by catalase: ALSL_1299.
- Glycine <=> L-Serine. 5,10-Methylenetetrahydrofolate + Glycine + H2O <=> Tetrahydrofolate + L-Serine (R00945, EC 2.1.2.1). Catalysed by glycine hydroxymethyltransferase: ALSL_1437.
- D-Glycerate <=> 3-Phospho-D-glycerate. ATP + D-Glycerate <=> ADP + 3-Phospho-D-glycerate (R01514, EC 2.7.1.31). Catalysed by D-glycerate 3-kinase: ALSL_1467.
- Glycine <=> Ammonia. Glycine + Tetrahydrofolate + NAD+ <=> 5,10-Methylenetetrahydrofolate + Ammonia + CO2 + NADH + H+ (R01221, EC 1.4.1.27). Catalysed by glycine cleavage system P protein (glycine dehydrogenase): ALSL_1993; dihydrolipoyl dehydrogenase: ALSL_0626, ALSL_0846; glycine cleavage system T protein (aminomethyltransferase): ALSL_0221; glycine cleavage system H protein: ALSL_0222.
- Demethylmenaquinol <=> Menaquinol. Demethylmenaquinol + S-Adenosyl-L-methionine <=> Menaquinol + S-Adenosyl-L-homocysteine (R09736, EC 2.1.1.163). Catalysed by demethylmenaquinone methyltransferase / 2-methoxy-6-polyprenyl-1,4-benzoquinol methylase: ALSL_2556.
- 3,4-Dihydroxy-L-phenylalanine <=> 4,5-seco-Dopa. 3,4-Dihydroxy-L-phenylalanine + Oxygen <=> 4,5-seco-Dopa (R08836, EC 1.13.11.-). Catalysed by 4,5-DOPA dioxygenase extradiol: ALSL_1662.
- D-Fructose 6-phosphate <=> D-Mannose 6-phosphate. D-Mannose 6-phosphate <=> D-Fructose 6-phosphate (R00772, EC 5.3.1.8). Catalysed by mannose-1-phosphate guanylyltransferase / mannose-6-phosphate isomerase: ALSL_0197.
- D-Mannose 6-phosphate <=> D-Mannose 1-phosphate (R01818, EC 5.4.2.8). Catalysed by phosphomannomutase / phosphoglucomutase: ALSL_0070.
- D-Mannose 1-phosphate <=> GDP-mannose. GTP + D-Mannose 1-phosphate <=> Diphosphate + GDP-mannose (R00885, EC 2.7.7.13). Catalysed by mannose-1-phosphate guanylyltransferase / mannose-6-phosphate isomerase: ALSL_0197.
- Anthraniloyl-CoA <=> 2-Methylquinolin-4-ol. Anthraniloyl-CoA + 2 Malonyl-CoA <=> 2-Methylquinolin-4-ol + 3 CO2 + 3 CoA (R12049, EC 2.3.1.-). Catalysed by acyl carrier protein: ALSL_1580.
- Indoleglycerol phosphate <=> Indole. Indoleglycerol phosphate <=> Indole + D-Glyceraldehyde 3-phosphate (R02340, EC 4.2.1.20). Catalysed by tryptophan synthase alpha chain: ALSL_0989; tryptophan synthase beta chain: ALSL_0988.
- L-Methionine <=> S-Adenosyl-L-methionine. Orthophosphate + Diphosphate + S-Adenosyl-L-methionine <=> ATP + L-Methionine + H2O (R00177, EC 2.5.1.6). Catalysed by S-adenosylmethionine synthetase: ALSL_0821.
- L-Tryptophan <=> 7-Chloro-L-tryptophan. L-Tryptophan + FADH2 + Cl- + Oxygen + H+ <=> 7-Chloro-L-tryptophan + FAD + 2 H2O (R09570, EC 1.14.19.9). Catalysed by tryptophan 7-halogenase: ALSL_0860, ALSL_2664.
- Prephenate <=> L-Arogenate. Oxaloacetate + L-Arogenate <=> L-Aspartate + Prephenate (R01731, EC 2.6.1.57). Catalysed by aromatic-amino-acid transaminase: ALSL_2345.
- L-Arogenate <=> L-Phenylalanine. L-Arogenate <=> L-Phenylalanine + H2O + CO2 (R00691, EC 4.2.1.51). Catalysed by chorismate mutase / prephenate dehydratase: ALSL_0449.
- O-Acetyl-L-serine + Hydrogen sulfide <=> L-Cysteine. O-Acetyl-L-serine + Hydrogen sulfide <=> L-Cysteine + Acetate (R00897, EC 2.5.1.47). Catalysed by cysteine synthase: ALSL_0639, ALSL_2130.
- L-Glutamate + L-Cysteine => gamma-L-Glutamyl-L-cysteine. ATP + L-Glutamate + L-Cysteine <=> ADP + Orthophosphate + gamma-L-Glutamyl-L-cysteine (R00894, EC 6.3.2.2). Catalysed by glutamate---cysteine ligase: ALSL_2632.
- L-Histidine => Hercynine. L-Histidine + 3 S-Adenosyl-L-methionine + H+ <=> Hercynine + 3 S-Adenosyl-L-homocysteine (R01169, EC 2.1.1.44). Catalysed by L-histidine Nalpha-methyltransferase: ALSL_1266.
- trans,trans-Farnesyl diphosphate <=> di-trans,poly-cis-Undecaprenyl diphosphate. trans,trans-Farnesyl diphosphate + 8 Isopentenyl diphosphate <=> di-trans,poly-cis-Undecaprenyl diphosphate + 8 Diphosphate (R06447, EC 2.5.1.31). Catalysed by undecaprenyl diphosphate synthase: ALSL_1070.
- trans,trans-Farnesyl diphosphate <=> all-trans-Octaprenyl diphosphate. trans,trans-Farnesyl diphosphate + 5 Isopentenyl diphosphate <=> all-trans-Octaprenyl diphosphate + 5 Diphosphate (R09248, EC 2.5.1.90). Catalysed by octaprenyl-diphosphate synthase: ALSL_2313.
- Acyl-carrier protein + Malonyl-CoA <=> Malonyl-[acyl-carrier protein]. Malonyl-CoA + Acyl-carrier protein <=> CoA + Malonyl-[acyl-carrier protein] (R01626, EC 2.3.1.39). Catalysed by [acyl-carrier-protein] S-malonyltransferase: ALSL_1582.
- Acetyl-CoA <=> Malonyl-CoA. ATP + Acetyl-CoA + HCO3- <=> ADP + Orthophosphate + Malonyl-CoA (R00742, EC 6.4.1.2). Catalysed by acetyl-CoA carboxylase, biotin carboxylase subunit: ALSL_0133; acetyl-CoA carboxylase carboxyl transferase subunit alpha: ALSL_1292; acetyl-CoA carboxylase carboxyl transferase subunit beta: ALSL_0990; acetyl-CoA carboxylase biotin carboxyl carrier protein: ALSL_0132.

The pathway described above: Biosynthesis of secondary metabolites - Aerosticca soli
KEGG pathway rbd01110
Class: Pathway map
